One subsystem of Path2Models BMID000000140361, a genome-scale metabolic model of Leptospira interrogans serogroup Icterohaemorrhagiae serovar copenhageni (strain Fiocruz L1-130): 17 reactions and 30 genes.
The model assigns no subsystems; reactions are grouped by the KEGG pathway of their KEGG reaction, so a group may be only a fragment of its pathway. Arrows are two-way because the pipeline did not curate directions.

1. 5-phosphoribosylamine:diphosphate phospho-alpha-D-ribosyltransferase (glutamate-amidating), EC 2.4.2.14
   H2O + L-glutamine zwitterion + 5-phosphoribosyl diphosphate <=> diphosphate(3-) + 5-phosphonato-D-ribosylaminium(1-) + L-glutamate  (intracellular)
   Genes: purF [LIC13262] or MetaCyc_GHQI_3253_MONOMER
   KEGG R01072

2. hydrogen-carbonate:L-glutamine amido-ligase (ADP-forming, carbamate-phosphorylating), EC 6.3.5.5
   H2O + 2 ATP + L-glutamine zwitterion + bicarbonate <=> 2 H(+) + carbamoyl phosphate(2-) + 2 ADP + L-glutamate + phosphate  (intracellular)
   Genes: carA [LIC12466] or carB [LIC12883] or MetaCyc_GHQI_2459_MONOMER or MetaCyc_GHQI_2874_MONOMER
   KEGG R00575

3. carbamoyl-phosphate:L-aspartate carbamoyltransferase, EC 2.1.3.2
   H(+) + N-carbamoyl-L-aspartate(2-) + phosphate <=> carbamoyl phosphate(2-) + L-aspartate(1-)  (intracellular)
   Genes: pyrB [LIC12839] or MetaCyc_GHQI_2830_MONOMER
   KEGG R01397

4. IMP:L-aspartate ligase (GDP-forming), EC 6.3.4.4
   H(+) + IMP(2-) + L-aspartate(1-) + GTP <=> 2 H(+) + GDP(2-) + N(6)-(1,2-dicarboxylatoethyl)-AMP(4-) + phosphate  (intracellular)
   Genes: LIC_RS13145 [LIC12565] or MetaCyc_GHQI_2558_MONOMER
   KEGG R01135

5. N6-(1,2-dicarboxyethyl)AMP AMP-lyase (fumarate-forming), EC 4.3.2.2
   AMP + fumarate(2-) <=> N(6)-(1,2-dicarboxylatoethyl)-AMP(4-)  (intracellular)
   Genes: purB [LIC11016] or MetaCyc_GHQI_1016_MONOMER
   KEGG R01083

6. L-Aspartic acid:oxygen oxidoreductase (deaminating), EC 1.4.3.15, 1.4.3.16, 1.4.3.2
   H2O + dioxygen + L-aspartate(1-) <=> NH4(+) + hydrogen peroxide + oxaloacetate  (intracellular)
   Genes: nadB [LIC12251]
   KEGG R00357

7. L-Glutamate:ammonia ligase (ADP-forming), EC 6.3.1.2
   H(+) + L-glutamine zwitterion + ADP + phosphate <=> NH4(+) + ATP + L-glutamate  (intracellular)
   Genes: glnA [LIC12407] or MetaCyc_GHQI_2400_MONOMER
   KEGG R00253

8. L-Aspartate:2-oxoglutarate aminotransferase, EC 2.6.1.1
   oxaloacetate + L-glutamate <=> 2-oxoglutarate + L-aspartate(1-)  (intracellular)
   Genes: LIC_RS09130 [LIC11790] or MetaCyc_GHQI_1759_MONOMER or MetaCyc_GHQI_1786_MONOMER or MetaCyc_GHQI_2161_MONOMER or MetaCyc_GHQI_2415_MONOMER
   KEGG R00355

9. L-Glutamate:NADP+ oxidoreductase (transaminating), EC 1.4.1.13
   H(+) + 2-oxoglutarate + L-glutamine zwitterion + NADPH <=> NADP(+) + 2 L-glutamate  (intracellular)
   Genes: gltB [LIC12694] or LIC_RS09130 [LIC11790] or MetaCyc_GHQI_3703_MONOMER or MetaCyc_GHQI_2686_MONOMER
   KEGG R00114

10. L-glutamate:NAD+ oxidoreductase (transaminating), EC 1.4.1.14
   H(+) + NADH(2-) + 2-oxoglutarate + L-glutamine zwitterion <=> NAD(+) + 2 L-glutamate  (intracellular)
   Genes: gltB [LIC12694] or LIC_RS09130 [LIC11790] or MetaCyc_GHQI_3703_MONOMER
   KEGG R00093

11. L-glutamine:D-fructose-6-phosphate isomerase (deaminating), EC 2.6.1.16
   L-glutamine zwitterion + beta-D-fructofuranose 6-phosphate(2-) <=> 2-ammonio-2-deoxy-D-glucopyranose 6-phosphate(1-) + L-glutamate  (intracellular)
   Genes: glmS [LIC10445] or LIC_RS08590 [LIC11684] or MetaCyc_GHQI_444_MONOMER
   KEGG R00768

12. L-Glutamine amidohydrolase, EC 1.4.1.13, 1.4.7.1, 3.5.1.2, 3.5.1.38, 4.3.3.6, 6.3.5.4, 6.3.5.5
   H2O + L-glutamine zwitterion <=> NH4(+) + L-glutamate  (intracellular)
   Genes: glnA [LIC12407] or MetaCyc_GHQI_3703_MONOMER or MetaCyc_GHQI_2686_MONOMER or MetaCyc_GHQI_2459_MONOMER or MetaCyc_GHQI_2874_MONOMER
   KEGG R00256

13. L-glutamate:NAD+ oxidoreductase (deaminating), EC 1.4.1.2, 1.4.1.3, 1.4.1.4
   H2O + NAD(+) + L-glutamate <=> H(+) + NADH(2-) + NH4(+) + 2-oxoglutarate  (intracellular)
   Genes: LIC_RS09130 [LIC11790] or gltB [LIC12694]
   KEGG R00243

14. L-Glutamate:NADP+ oxidoreductase (deaminating), EC 1.4.1.13, 1.4.1.2, 1.4.1.3, 1.4.1.4
   H2O + NADP(+) + L-glutamate <=> H(+) + NH4(+) + 2-oxoglutarate + NADPH  (intracellular)
   Genes: LIC_RS09130 [LIC11790] or gltB [LIC12694] or MetaCyc_GHQI_3703_MONOMER or MetaCyc_GHQI_2686_MONOMER
   KEGG R00248

15. L-aspartate:L-glutamine amido-ligase (AMP-forming), EC 6.3.5.4
   H2O + ATP + L-glutamine zwitterion + L-aspartate(1-) <=> H(+) + diphosphate(3-) + AMP + L-asparagine zwitterion + L-glutamate  (intracellular)
   Genes: gltB [LIC12694]
   KEGG R00578

16. L-Citrulline:L-aspartate ligase (AMP-forming), EC 6.3.4.5
   H(+) + diphosphate(3-) + AMP + (N(omega)-L-arginino)succinate(1-) <=> L-citrulline zwitterion + ATP + L-aspartate(1-)  (intracellular)
   Genes: LIC_RS17105 [LIC13324] or MetaCyc_GHQI_3315_MONOMER
   KEGG R01954

17. 2-(Nomega-L-arginino)succinate arginine-lyase (fumarate-forming), EC 4.3.2.1
   L-argininium(1+) + fumarate(2-) <=> (N(omega)-L-arginino)succinate(1-)  (intracellular)
   Genes: argH [LIC11840] or MetaCyc_GHQI_1836_MONOMER
   KEGG R01086

Subsystem: Alanine, aspartate and glutamate metabolism